filtered-Reactions.tbl (DriesClose/Validation-PaRMMoSaHN): arsenate detoxification I
Organism: an organism or community that the file does not name
3 reactions and 28 genes.

1. ATP phosphohydrolase (protein-secreting), EC 7.1.2.2, 3.6.3.14
   H2O + ATP → Phosphate + H+ + ADP  (cytosol)
   Genes: (HFBJIN_02365 and HFBJIN_02375) or HFBJIN_01595 or HFBJIN_05650 or HFBJIN_06370 or HFBJIN_10895 or HFBJIN_11160 or HFBJIN_14435 or HFBJIN_14440 or HFBJIN_17135 or HFBJIN_17180

2. phosphate-transporting ATPase, EC 3.6.3.27, 3.A.1.7.-, 7.3.2.1
   H2O [cytosol] + ATP [cytosol] + Phosphate [extracellular space] → 2 Phosphate [cytosol] + H+ [cytosol] + ADP [cytosol]
   Genes: HFBJIN_03250 or HFBJIN_05020 or HFBJIN_06370 or HFBJIN_12465 or HFBJIN_25290

3. ATP phosphohydrolase (ferric-ion-transporting), EC 3.6.3.30, 7.2.2.e
   H2O [cytosol] + ATP [cytosol] + fe3 [extracellular space] → Phosphate [cytosol] + H+ [cytosol] + ADP [cytosol] + fe3 [cytosol]
   Genes: HFBJIN_02700 or HFBJIN_05650 or HFBJIN_11135 or HFBJIN_11140 or HFBJIN_12465 or HFBJIN_12770 or HFBJIN_14440 or HFBJIN_15520 or HFBJIN_15545 or HFBJIN_15630 or HFBJIN_15900 or HFBJIN_17180 or HFBJIN_18985 or HFBJIN_19260 or HFBJIN_19270 or HFBJIN_21310 or HFBJIN_24465 or HFBJIN_25290